Pathway: Vitamin B6 metabolism - Methanobacterium sp. BRmetb2
KEGG pathway mett00750
Organism: Methanobacterium sp. BRmetb2 (Prokaryotes > Archaea > Methanobacteriota > Methanobacterium)
Genes are placed on KEGG's reference pathway by orthology. The organism may not use every step.
Class: Metabolism > Metabolism of cofactors and vitamins

[Reactions]
- D-Ribose 5-phosphate + D-Glyceraldehyde 3-phosphate + L-Glutamine => Pyridoxal phosphate. D-Ribose 5-phosphate + D-Glyceraldehyde 3-phosphate + L-Glutamine <=> Pyridoxal phosphate + L-Glutamate + 3 H2O + Orthophosphate (R10089, EC 4.3.3.6). Catalysed by pyridoxal 5'-phosphate synthase pdxS subunit: CIT01_00915; pyridoxal 5'-phosphate synthase pdxT subunit: CIT01_09715.
- O-Phospho-4-hydroxy-L-threonine => 4-Hydroxy-L-threonine. O-Phospho-4-hydroxy-L-threonine + H2O <=> 4-Hydroxy-L-threonine + Orthophosphate (R05086, EC 4.2.3.1). Catalysed by threonine synthase: CIT01_10315.

[Modules complete in this genome]
- Pyridoxal phosphate biosynthesis, R5P + glyceraldehyde-3P + glutamine => pyridoxal-P (M00916)
